# Nucleotide metabolism - Streptococcus equi subsp. zooepidemicus H70
KEGG pathway seq01232
Organism: Streptococcus equi subsp. zooepidemicus H70 (Prokaryotes > Bacteria > Bacilli > Streptococcus)
The steps and any description are KEGG's general ones. This genome's genes are matched to them by orthology.
Class: Pathway map

Deoxyribonucleotide biosynthesis, ADP/GDP/CDP/UDP => dATP/dGTP/dCTP/dUTP (module M00053, complete in this genome)
(1) ADP => dADP. dADP + Thioredoxin disulfide + H2O <=> Thioredoxin + ADP (R02017, EC 1.17.4.1). Catalysed by ribonucleoside-diphosphate reductase alpha chain: SZO_11940, SZO_14700; ribonucleoside-diphosphate reductase beta chain: SZO_11950, SZO_14720.
(2) dADP <=> dATP. ATP + dADP <=> ADP + dATP (R01137, EC 2.7.4.6). Catalysed by nucleoside-diphosphate kinase: SZO_08960.
(3) New starting compound: GDP => dGDP. dGDP + Thioredoxin disulfide + H2O <=> GDP + Thioredoxin (R02019, EC 1.17.4.1). Catalysed by ribonucleoside-diphosphate reductase alpha chain: SZO_11940, SZO_14700; ribonucleoside-diphosphate reductase beta chain: SZO_11950, SZO_14720.
(4) dGDP <=> dGTP. ATP + dGDP <=> ADP + dGTP (R01857, EC 2.7.4.6). Catalysed by nucleoside-diphosphate kinase: SZO_08960.
(5) New starting compound: CDP => dCDP. dCDP + Thioredoxin disulfide + H2O <=> Thioredoxin + CDP (R02024, EC 1.17.4.1). Catalysed by ribonucleoside-diphosphate reductase alpha chain: SZO_11940, SZO_14700; ribonucleoside-diphosphate reductase beta chain: SZO_11950, SZO_14720.
(6) dCDP <=> dCTP. ATP + dCDP <=> ADP + dCTP (R02326, EC 2.7.4.6). Catalysed by nucleoside-diphosphate kinase: SZO_08960.
(7) New starting compound: UDP <=> dUDP. dUDP + Thioredoxin disulfide + H2O <=> Thioredoxin + UDP (R02018, EC 1.17.4.1). Catalysed by ribonucleoside-diphosphate reductase alpha chain: SZO_11940, SZO_14700; ribonucleoside-diphosphate reductase beta chain: SZO_11950, SZO_14720.
(8) dUDP <=> dUTP. ATP + dUDP <=> ADP + dUTP (R02331, EC 2.7.4.6). Catalysed by nucleoside-diphosphate kinase: SZO_08960.

Pyrimidine deoxyribonucleotide biosynthesis, UDP => dTTP (module M00938, complete in this genome)
(1) UDP <=> dUDP. Reaction R02018 (SZO_11940, SZO_14700, SZO_11950, SZO_14720), as in step 7 of module M00053.
(2) dUDP <=> dUTP. Reaction R02331 (SZO_08960), as in step 8 of module M00053.
(3) dUTP => dUMP. dUTP + H2O <=> dUMP + Diphosphate (R02100, EC 3.6.1.23). Catalysed by dUTP diphosphatase: SZO_17450.
(4) dUMP => dTMP. dUMP + 5,10-Methylenetetrahydrofolate <=> Dihydrofolate + dTMP (R02101, EC 2.1.1.45). Catalysed by thymidylate synthase: SZO_08890.
(5) dTMP => dTDP. ATP + dTMP <=> ADP + dTDP (R02094, EC 2.7.4.9). Catalysed by dTMP kinase: SZO_03610.
(6) dTDP <=> dTTP. ATP + dTDP <=> ADP + dTTP (R02093, EC 2.7.4.6). Catalysed by nucleoside-diphosphate kinase: SZO_08960.

Guanine ribonucleotide biosynthesis, IMP => GDP,GTP (module M00050, complete in this genome)
(1) IMP => Xanthosine 5'-phosphate. IMP + NAD+ + H2O <=> Xanthosine 5'-phosphate + NADH + H+ (R01130, EC 1.1.1.205). Catalysed by IMP dehydrogenase: SZO_19340.
(2) Xanthosine 5'-phosphate => GMP. ATP + Xanthosine 5'-phosphate + Ammonia <=> AMP + Diphosphate + GMP (R01230, EC 6.3.5.2). Catalysed by GMP synthase (glutamine-hydrolysing): SZO_09540. Alternatively: ATP + Xanthosine 5'-phosphate + L-Glutamine + H2O <=> AMP + Diphosphate + GMP + L-Glutamate (R01231, EC 6.3.5.2). Catalysed by GMP synthase (glutamine-hydrolysing): SZO_09540.
(3) GMP <=> GDP. ATP + GMP <=> ADP + GDP (R00332, EC 2.7.4.8). Catalysed by guanylate kinase: SZO_04030.
(4) GDP <=> GTP. ATP + GDP <=> ADP + GTP (R00330, EC 2.7.4.6). Catalysed by nucleoside-diphosphate kinase: SZO_08960.

Pyrimidine ribonucleotide biosynthesis, UMP => UDP/UTP,CDP/CTP (module M00052, complete in this genome)
(1) UMP <=> UDP. ATP + UMP <=> ADP + UDP (R00158, EC 2.7.4.22). Catalysed by uridylate kinase: SZO_04970.
(2) UDP <=> UTP. ATP + UDP <=> ADP + UTP (R00156, EC 2.7.4.6). Catalysed by nucleoside-diphosphate kinase: SZO_08960.
(3) UTP => CTP. ATP + UTP + Ammonia <=> ADP + Orthophosphate + CTP (R00571, EC 6.3.4.2). Catalysed by CTP synthase: SZO_02530. Alternatively: ATP + UTP + L-Glutamine + H2O <=> ADP + Orthophosphate + CTP + L-Glutamate (R00573, EC 6.3.4.2). Catalysed by CTP synthase: SZO_02530.
(4) CTP <=> CDP. ATP + CDP <=> ADP + CTP (R00570, EC 2.7.4.6). Catalysed by nucleoside-diphosphate kinase: SZO_08960.

Adenine ribonucleotide biosynthesis, IMP => ADP,ATP (module M00049, complete in this genome)
(1) IMP => N6-(1,2-Dicarboxyethyl)-AMP. GTP + IMP + L-Aspartate <=> GDP + Orthophosphate + N6-(1,2-Dicarboxyethyl)-AMP (R01135, EC 6.3.4.4). Catalysed by adenylosuccinate synthase: SZO_18240.
(2) N6-(1,2-Dicarboxyethyl)-AMP => AMP. N6-(1,2-Dicarboxyethyl)-AMP <=> Fumarate + AMP (R01083, EC 4.3.2.2). Catalysed by adenylosuccinate lyase: SZO_00380.
(3) AMP <=> ADP. ATP + AMP <=> 2 ADP (R00127, EC 2.7.4.3). Catalysed by adenylate kinase: SZO_00710.
(4) ADP <=> ATP. ATP + NDP <=> ADP + Nucleoside triphosphate (R00331, EC 2.7.4.6). Catalysed by nucleoside-diphosphate kinase: SZO_08960.

Adenine ribonucleotide degradation, AMP => Urate (module M00958, partly present)
(1) AMP => IMP. Reaction R00181. No gene is listed for this step.
(2) IMP => Inosine. IMP + H2O <=> Inosine + Orthophosphate (R01126, EC 3.1.3.5). Catalysed by 5'-nucleotidase: SZO_08800.
(3) From the substrate of step 1: AMP => Adenosine. AMP + H2O <=> Adenosine + Orthophosphate (R00183, EC 3.1.3.5). Catalysed by 5'-nucleotidase: SZO_08800.
(4) Adenosine => Inosine. Adenosine + H2O <=> Inosine + Ammonia (R01560, EC 3.5.4.4). Catalysed by adenosine deaminase: SZO_12050.
(5) Inosine <=> Hypoxanthine. Inosine + Orthophosphate <=> Hypoxanthine + alpha-D-Ribose 1-phosphate (R01863, EC 2.4.2.1). Catalysed by purine-nucleoside phosphorylase: SZO_08090.
(6) Hypoxanthine => Xanthine. Reaction R01768 or R01769. No gene is listed for this step.
(7) Xanthine => Urate. Reaction R02103 or R02107. No gene is listed for this step.

Guanine ribonucleotide degradation, GMP => Urate (module M00959, partly present)
(1) GMP => Guanosine. GMP + H2O <=> Guanosine + Orthophosphate (R01227, EC 3.1.3.5). Catalysed by 5'-nucleotidase: SZO_08800.
(2) Guanosine <=> Guanine. Guanosine + Orthophosphate <=> Guanine + alpha-D-Ribose 1-phosphate (R02147, EC 2.4.2.1). Catalysed by purine-nucleoside phosphorylase: SZO_08090.
(3) Guanine => Xanthine. Reaction R01676. No gene is listed for this step.
(4) Xanthine => Urate. Reaction R02103 or R02107. No gene is listed for this step.

Further reactions
Adenine <=> AMP. AMP + Diphosphate <=> Adenine + 5-Phospho-alpha-D-ribose 1-diphosphate (R00190, EC 2.4.2.7). Catalysed by adenine phosphoribosyltransferase: SZO_07200.
Hypoxanthine => IMP. IMP + Diphosphate <=> Hypoxanthine + 5-Phospho-alpha-D-ribose 1-diphosphate (R01132, EC 2.4.2.8). Catalysed by hypoxanthine phosphoribosyltransferase: SZO_00140.
GMP => IMP. IMP + Ammonia + NADP+ <=> GMP + NADPH + H+ (R01134, EC 1.7.1.7). Catalysed by GMP reductase: SZO_09290.
dGMP => Deoxyguanosine. dGMP + H2O <=> Deoxyguanosine + Orthophosphate (R01968, EC 3.1.3.5). Catalysed by 5'-nucleotidase: SZO_08800.
Deoxyguanosine <=> Guanine. Deoxyguanosine + Orthophosphate <=> Guanine + 2-Deoxy-D-ribose 1-phosphate (R01969, EC 2.4.2.1). Catalysed by purine-nucleoside phosphorylase: SZO_08090.
Guanine => GMP. GMP + Diphosphate <=> Guanine + 5-Phospho-alpha-D-ribose 1-diphosphate (R01229, EC 2.4.2.22, 2.4.2.8). Catalysed by hypoxanthine phosphoribosyltransferase: SZO_00140; xanthine phosphoribosyltransferase: SZO_09300.
dGMP <=> dGDP. ATP + dGMP <=> ADP + dGDP (R02090, EC 2.7.4.8). Catalysed by guanylate kinase: SZO_04030.
Uracil => UMP. UMP + Diphosphate <=> Uracil + 5-Phospho-alpha-D-ribose 1-diphosphate (R00966, EC 2.4.2.9). Catalysed by uracil phosphoribosyltransferase: SZO_03570; pyrimidine operon attenuation protein / uracil phosphoribosyltransferase: SZO_08440.
UMP => Uridine. UMP + H2O <=> Uridine + Orthophosphate (R00963, EC 3.1.3.5). Catalysed by 5'-nucleotidase: SZO_08800.
Uridine => UMP. ATP + Uridine <=> ADP + UMP (R00964, EC 2.7.1.48). Catalysed by uridine kinase: SZO_07110, SZO_13260.
Uridine => UMP. GTP + Uridine <=> GDP + UMP (R00968, EC 2.7.1.48). Catalysed by uridine kinase: SZO_07110, SZO_13260.
Uridine <=> Uracil. Uridine + Orthophosphate <=> Uracil + alpha-D-Ribose 1-phosphate (R01876, EC 2.4.2.2). Catalysed by pyrimidine-nucleoside phosphorylase: SZO_10270.
CMP => Cytidine. CMP + H2O <=> Cytidine + Orthophosphate (R00511, EC 3.1.3.5). Catalysed by 5'-nucleotidase: SZO_08800.
Cytidine => CMP. ATP + Cytidine <=> ADP + CMP (R00513, EC 2.7.1.48). Catalysed by uridine kinase: SZO_07110, SZO_13260.
CMP <=> CDP. ATP + CMP <=> ADP + CDP (R00512, EC 2.7.4.25). Catalysed by CMP/dCMP kinase: SZO_11060.
Cytidine => CMP. GTP + Cytidine <=> GDP + CMP (R00517, EC 2.7.1.48). Catalysed by uridine kinase: SZO_07110, SZO_13260.
Cytidine => Uridine. Cytidine + H2O <=> Uridine + Ammonia (R01878, EC 3.5.4.5). Catalysed by cytidine deaminase: SZO_10250.
Cytidine <=> Cytosine. Cytidine + Orthophosphate <=> Cytosine + alpha-D-Ribose 1-phosphate (R02296, EC 2.4.2.2). Catalysed by pyrimidine-nucleoside phosphorylase: SZO_10270.
dCMP => dUMP. dCMP + H2O <=> dUMP + Ammonia (R01663, EC 3.5.4.12). Catalysed by dCMP deaminase: SZO_16250.
dUMP => dUDP. ATP + dUMP <=> ADP + dUDP (R02098, EC 2.7.4.9). Catalysed by dTMP kinase: SZO_03610.
dUMP => Deoxyuridine. dUMP + H2O <=> Deoxyuridine + Orthophosphate (R02102, EC 3.1.3.5). Catalysed by 5'-nucleotidase: SZO_08800.
Deoxyuridine => dUMP. ATP + Deoxyuridine <=> ADP + dUMP (R02099, EC 2.7.1.21). Catalysed by thymidine kinase: SZO_09330.
dCMP => Deoxycytidine. dCMP + H2O <=> Deoxycytidine + Orthophosphate (R01664, EC 3.1.3.5). Catalysed by 5'-nucleotidase: SZO_08800.
dCMP <=> dCDP. ATP + dCMP <=> ADP + dCDP (R01665, EC 2.7.4.25). Catalysed by CMP/dCMP kinase: SZO_11060.
Deoxycytidine => Deoxyuridine. Deoxycytidine + H2O <=> Deoxyuridine + Ammonia (R02485, EC 3.5.4.5). Catalysed by cytidine deaminase: SZO_10250.
dTMP => Thymidine. dTMP + H2O <=> Thymidine + Orthophosphate (R01569, EC 3.1.3.5). Catalysed by 5'-nucleotidase: SZO_08800.
Thymidine => dTMP. ATP + Thymidine <=> ADP + dTMP (R01567, EC 2.7.1.21). Catalysed by thymidine kinase: SZO_09330.
Thymidine <=> Thymine. Thymidine + Orthophosphate <=> Thymine + 2-Deoxy-D-ribose 1-phosphate (R01570, EC 2.4.2.2). Catalysed by pyrimidine-nucleoside phosphorylase: SZO_10270.
Adenosine <=> Adenine. Adenosine + Orthophosphate <=> Adenine + alpha-D-Ribose 1-phosphate (R01561, EC 2.4.2.1). Catalysed by purine-nucleoside phosphorylase: SZO_08090.
Xanthine => Xanthosine 5'-phosphate. Xanthosine 5'-phosphate + Diphosphate <=> Xanthine + 5-Phospho-alpha-D-ribose 1-diphosphate (R02142, EC 2.4.2.22, 2.4.2.8). Catalysed by hypoxanthine phosphoribosyltransferase: SZO_00140; xanthine phosphoribosyltransferase: SZO_09300.
Xanthosine 5'-phosphate => Xanthosine. Xanthosine 5'-phosphate + H2O <=> Xanthosine + Orthophosphate (R02719, EC 3.1.3.5). Catalysed by 5'-nucleotidase: SZO_08800.
Xanthosine <=> Xanthine. Xanthosine + Orthophosphate <=> Xanthine + alpha-D-Ribose 1-phosphate (R02297, EC 2.4.2.1). Catalysed by purine-nucleoside phosphorylase: SZO_08090.
ATP => dATP. ATP + Formate <=> dATP + CO2 + H2O (R11634, EC 1.1.98.6). Catalysed by ribonucleoside-triphosphate reductase (formate): SZO_18580.
GTP => dGTP. GTP + Formate <=> dGTP + CO2 + H2O (R11633, EC 1.1.98.6). Catalysed by ribonucleoside-triphosphate reductase (formate): SZO_18580.
UTP => dUTP. UTP + Formate <=> dUTP + CO2 + H2O (R11635, EC 1.1.98.6). Catalysed by ribonucleoside-triphosphate reductase (formate): SZO_18580.
CTP => dCTP. CTP + Formate <=> dCTP + CO2 + H2O (R11636, EC 1.1.98.6). Catalysed by ribonucleoside-triphosphate reductase (formate): SZO_18580.
XTP => Xanthosine 5'-phosphate. XTP + H2O <=> Xanthosine 5'-phosphate + Diphosphate (R02720, EC 3.6.1.66). Catalysed by XTP/dITP diphosphohydrolase: SZO_03260.
dIDP <=> dITP. ATP + dIDP <=> ADP + dITP (R03530, EC 2.7.4.6). Catalysed by nucleoside-diphosphate kinase: SZO_08960.
dITP => 2'-Deoxyinosine 5'-phosphate. dITP + H2O <=> 2'-Deoxyinosine 5'-phosphate + Diphosphate (R03531, EC 3.6.1.66). Catalysed by XTP/dITP diphosphohydrolase: SZO_03260.
2'-Deoxyinosine 5'-phosphate => Deoxyinosine. 2'-Deoxyinosine 5'-phosphate + H2O <=> Deoxyinosine + Orthophosphate (R12958, EC 3.1.3.5). Catalysed by 5'-nucleotidase: SZO_08800.
Deoxyinosine <=> Hypoxanthine. Deoxyinosine + Orthophosphate <=> Hypoxanthine + 2-Deoxy-D-ribose 1-phosphate (R02748, EC 2.4.2.1). Catalysed by purine-nucleoside phosphorylase: SZO_08090.
IDP <=> ITP. ATP + IDP <=> ADP + ITP (R00722, EC 2.7.4.6). Catalysed by nucleoside-diphosphate kinase: SZO_08960.
dAMP <=> dADP. ATP + dAMP <=> ADP + dADP (R01547, EC 2.7.4.3). Catalysed by adenylate kinase: SZO_00710.
dAMP => Deoxyadenosine. dAMP + H2O <=> Deoxyadenosine + Orthophosphate (R02088, EC 3.1.3.5). Catalysed by 5'-nucleotidase: SZO_08800.
Deoxyadenosine => Deoxyinosine. Deoxyadenosine + H2O <=> Deoxyinosine + Ammonia (R02556, EC 3.5.4.4). Catalysed by adenosine deaminase: SZO_12050.
Deoxyadenosine <=> Adenine. Deoxyadenosine + Orthophosphate <=> Adenine + 2-Deoxy-D-ribose 1-phosphate (R02557, EC 2.4.2.1). Catalysed by purine-nucleoside phosphorylase: SZO_08090.

Modules complete in this genome
Adenine ribonucleotide biosynthesis, IMP => ADP,ATP (M00049)
Guanine ribonucleotide biosynthesis, IMP => GDP,GTP (M00050)
Pyrimidine ribonucleotide biosynthesis, UMP => UDP/UTP,CDP/CTP (M00052)
Deoxyribonucleotide biosynthesis, ADP/GDP/CDP/UDP => dATP/dGTP/dCTP/dUTP (M00053)
Pyrimidine deoxyribonucleotide biosynthesis, UDP => dTTP (M00938)
